One subsystem of GCA_001025215.1 (dienerlab/2026_strain_course), a genome-scale metabolic model of an organism or community that the file does not name: 23 reactions and 4 genes.

1. acetyl-CoA:oxaloacetate C-acetyltransferase (thioester-hydrolysing), EC 2.3.3.3, 2.3.3.16, 2.3.3.1
   H2O + Acetyl-CoA + Oxaloacetate -> H+ + CoA + Citrate  (cytosol)
   Genes: AP012330_1_484

2. citrate hydroxymutase, EC 4.2.1.3
   Citrate <-> Isocitrate  (cytosol)
   Genes: AP012330_1_1212

3. Isocitrate:NADP+ oxidoreductase (decarboxylating), EC 1.1.1.42
   NADP + Isocitrate -> CO2 + NADPH + 2-Oxoglutarate  (cytosol)
   Genes: AP012330_1_877

4. Isocitrate:NADP+ oxidoreductase (decarboxylating), EC 1.1.1.42
   NADP + Isocitrate <-> H+ + NADPH + Oxalosuccinate  (cytosol)
   Genes: AP012330_1_877

5. oxalosuccinate carboxy-lyase (2-oxoglutarate-forming), EC 1.1.1.42
   H+ + Oxalosuccinate -> CO2 + 2-Oxoglutarate  (cytosol)
   Genes: AP012330_1_877

6. Isocitrate:NADP+ oxidoreductase, EC 1.1.1.42
   NADP + D-threo-Isocitric acid <-> H+ + NADPH + Oxalosuccinate  (cytosol)
   Genes: AP012330_1_877

7. Isocitrate:NADP+ oxidoreductase, EC 1.1.1.42
   NADP + D-erythro-Isocitric acid <-> H+ + NADPH + Oxalosuccinate  (cytosol)
   Genes: AP012330_1_877

8. isocitrate hydro-lyase (cis-aconitate-forming), EC 4.2.1.3
   Isocitrate <-> H2O + cis-Aconitate  (cytosol)
   Genes: AP012330_1_1212

9. citrate hydro-lyase (cis-aconitate-forming), EC 4.2.1.3
   Citrate <-> H2O + cis-Aconitate  (cytosol)
   Genes: AP012330_1_1212

10. isocitrate hydro-lyase (cis-aconitate-forming), EC 4.2.1.3
   D-threo-Isocitric acid <-> H2O + cis-Aconitate  (cytosol)
   Genes: AP012330_1_1212

11. isocitrate hydro-lyase (cis-aconitate-forming), EC 4.2.1.3
   D-erythro-Isocitric acid <-> H2O + cis-Aconitate  (cytosol)
   Genes: AP012330_1_1212

12. citrate hydroxymutase, EC 4.2.1.3
   Citrate <-> D-threo-Isocitric acid  (cytosol)
   Genes: AP012330_1_1212

13. Isocitrate:NADP+ oxidoreductase (decarboxylating), EC 1.1.1.42
   NADP + D-threo-Isocitric acid -> CO2 + NADPH + 2-Oxoglutarate  (cytosol)
   Genes: AP012330_1_877

14. citrate hydroxymutase, EC 4.2.1.3
   Citrate <-> D-erythro-Isocitric acid  (cytosol)
   Genes: AP012330_1_1212

15. Isocitrate:NADP+ oxidoreductase (decarboxylating), EC 1.1.1.42
   NADP + D-erythro-Isocitric acid -> CO2 + NADPH + 2-Oxoglutarate  (cytosol)
   Genes: AP012330_1_877

16. (S)-malate hydro-lyase (fumarate-forming), EC 4.2.1.2
   L-Malate <-> H2O + Fumarate  (cytosol)

17. fumarate reductase, EC 1.3.5.1
   Fumarate + Menaquinol 8 -> Succinate + Menaquinone 8  (cytosol)
   Genes: AP012330_1_652

18. fumarate reductase complex (i.e. FRD, involved in anaerobic respiration, repressed in aerobic respiration), EC 1.3.5.1
   Succinate + Ubiquinone-8 -> Fumarate + Ubiquinol-8  (cytosol)
   Genes: AP012330_1_652

19. fumarate reductase, EC 1.3.5.1
   Fumarate + 2-Demethylmenaquinol 8 -> Succinate + 2-Demethylmenaquinone 8  (cytosol)
   Genes: AP012330_1_652

20. Succinic dehydrogenase, EC 1.3.5.1
   Succinate + Ubiquinone-6 -> Fumarate + Ubiquinol-6  (cytosol)
   Genes: AP012330_1_652

21. fumarate reductase, EC 1.3.5.1
   Fumarate + Menaquinol6 -> Succinate + Menaquinone6  (cytosol)
   Genes: AP012330_1_652

22. succinate dehydrogenase (menaquinol 7:0 proton), EC 1.3.5.1
   Fumarate [cytosol] + mql7 [extracellular space] <-> Succinate [cytosol] + Menaquinone 7 [extracellular space]
   Genes: AP012330_1_652

23. succinate dehydrogenase (methylmenaquinol 7: 0proton), EC 1.3.5.1
   Fumarate [cytosol] + methymenaquinol 7 [extracellular space] -> Succinate [cytosol] + methylmenaquinone 7 [extracellular space]
   Genes: AP012330_1_652

Subsystem: TCA cycle IV (2-oxoglutarate decarboxylase)